# Pyrimidine metabolism - Francisella philomiragia O#319-067
KEGG pathway fpx00240
Organism: Francisella philomiragia O#319-067 (Prokaryotes > Bacteria > other Gammaproteobacteria > Francisella)
The steps and any description are KEGG's general ones. This genome's genes are matched to them by orthology.
Class: Metabolism > Nucleotide metabolism

## Pyrimidine deoxyribonucleotide biosynthesis, UDP => dTTP (module M00938, complete in this genome)
(1) UDP => dUDP. dUDP + Thioredoxin disulfide + H2O <=> Thioredoxin + UDP (R02018, EC 1.17.4.1). Catalysed by ribonucleoside-diphosphate reductase alpha chain: KU46_1681; ribonucleoside-diphosphate reductase beta chain: KU46_1683.
(2) dUDP <=> dUTP. ATP + dUDP <=> ADP + dUTP (R02331, EC 2.7.4.6). Catalysed by nucleoside-diphosphate kinase: KU46_806.
(3) dUTP => dUMP. dUTP + H2O <=> dUMP + Diphosphate (R02100, EC 3.6.1.23). Catalysed by dUTP diphosphatase: dut (KU46_761).
(4) dUMP => dTMP. dUMP + 5,10-Methylenetetrahydrofolate <=> Dihydrofolate + dTMP (R02101, EC 2.1.1.45). Catalysed by thymidylate synthase: thyA (KU46_1876).
(5) dTMP => dTDP. ATP + dTMP <=> ADP + dTDP (R02094, EC 2.7.4.9). Catalysed by dTMP kinase: tmk (KU46_304).
(6) dTDP <=> dTTP. ATP + dTDP <=> ADP + dTTP (R02093, EC 2.7.4.6). Catalysed by nucleoside-diphosphate kinase: KU46_806.

## Pyrimidine ribonucleotide biosynthesis, UMP => UDP/UTP,CDP/CTP (module M00052, complete in this genome)
(1) UMP <=> UDP. ATP + UMP <=> ADP + UDP (R00158, EC 2.7.4.22). Catalysed by uridylate kinase: pyrH (KU46_757).
(2) UDP <=> UTP. ATP + UDP <=> ADP + UTP (R00156, EC 2.7.4.6). Catalysed by nucleoside-diphosphate kinase: KU46_806.
(3) UTP => CTP. ATP + UTP + Ammonia <=> ADP + Orthophosphate + CTP (R00571, EC 6.3.4.2). Catalysed by CTP synthase: pyrG (KU46_805). Alternatively: ATP + UTP + L-Glutamine + H2O <=> ADP + Orthophosphate + CTP + L-Glutamate (R00573, EC 6.3.4.2). Catalysed by CTP synthase: pyrG.
(4) CTP <=> CDP. ATP + CDP <=> ADP + CTP (R00570, EC 2.7.4.6). Catalysed by nucleoside-diphosphate kinase: KU46_806.

## Deoxyribonucleotide biosynthesis, ADP/GDP/CDP/UDP => dATP/dGTP/dCTP/dUTP (module M00053, complete in this genome)
(1) ADP => dADP. dADP + Thioredoxin disulfide + H2O <=> Thioredoxin + ADP (R02017, EC 1.17.4.1). Catalysed by ribonucleoside-diphosphate reductase alpha chain: KU46_1681; ribonucleoside-diphosphate reductase beta chain: KU46_1683.
(2) dADP => dATP. ATP + dADP <=> ADP + dATP (R01137, EC 2.7.4.6). Catalysed by nucleoside-diphosphate kinase: KU46_806.
(3) New starting compound: GDP => dGDP. dGDP + Thioredoxin disulfide + H2O <=> GDP + Thioredoxin (R02019, EC 1.17.4.1). Catalysed by ribonucleoside-diphosphate reductase alpha chain: KU46_1681; ribonucleoside-diphosphate reductase beta chain: KU46_1683.
(4) dGDP => dGTP. ATP + dGDP <=> ADP + dGTP (R01857, EC 2.7.4.6). Catalysed by nucleoside-diphosphate kinase: KU46_806.
(5) New starting compound: CDP => dCDP. dCDP + Thioredoxin disulfide + H2O <=> Thioredoxin + CDP (R02024, EC 1.17.4.1). Catalysed by ribonucleoside-diphosphate reductase alpha chain: KU46_1681; ribonucleoside-diphosphate reductase beta chain: KU46_1683.
(6) dCDP <=> dCTP. ATP + dCDP <=> ADP + dCTP (R02326, EC 2.7.4.6). Catalysed by nucleoside-diphosphate kinase: KU46_806.
(7) New starting compound: UDP => dUDP. Reaction R02018 (KU46_1681, KU46_1683), as in step 1 of module M00938.
(8) dUDP <=> dUTP. Reaction R02331 (KU46_806), as in step 2 of module M00938.

## De novo pyrimidine biosynthesis, glutamine (+ PRPP) => UMP (module M00051, partly present)
(1) L-Glutamine => Carbamoyl phosphate. 2 ATP + L-Glutamine + HCO3- + H2O <=> 2 ADP + Orthophosphate + L-Glutamate + Carbamoyl phosphate (R00575, EC 6.3.5.5). Catalysed by carbamoyl-phosphate synthase large subunit: carB (KU46_535); carbamoyl-phosphate synthase small subunit: carA (KU46_536).
(2) Carbamoyl phosphate => N-Carbamoyl-L-aspartate. Carbamoyl phosphate + L-Aspartate <=> Orthophosphate + N-Carbamoyl-L-aspartate (R01397, EC 2.1.3.2). Catalysed by aspartate carbamoyltransferase catalytic subunit: pyrB (KU46_534).
(3) N-Carbamoyl-L-aspartate <=> (S)-Dihydroorotate. (S)-Dihydroorotate + H2O <=> N-Carbamoyl-L-aspartate (R01993, EC 3.5.2.3). Catalysed by dihydroorotase: pyrC (KU46_540).
(4) (S)-Dihydroorotate <=> Orotate. (S)-Dihydroorotate + Quinone <=> Orotate + Hydroquinone (R01868, EC 1.3.5.2). Catalysed by dihydroorotate dehydrogenase: KU46_565.
(5) Orotate + 5-Phospho-alpha-D-ribose 1-diphosphate <=> Orotidine 5'-phosphate. Orotidine 5'-phosphate + Diphosphate <=> Orotate + 5-Phospho-alpha-D-ribose 1-diphosphate (R01870, EC 2.4.2.10). Catalysed by orotate phosphoribosyltransferase: pyrE (KU46_1070).
(6) Orotidine 5'-phosphate => UMP. Orotidine 5'-phosphate <=> UMP + CO2 (R00965, EC 4.1.1.23). Catalysed by orotidine-5'-phosphate decarboxylase: pyrF (KU46_564).

## Further reactions
- Uracil => UMP. UMP + Diphosphate <=> Uracil + 5-Phospho-alpha-D-ribose 1-diphosphate (R00966, EC 2.4.2.9). Catalysed by uracil phosphoribosyltransferase: upp (KU46_1164).
- Uridine => UMP. ATP + Uridine <=> ADP + UMP (R00964, EC 2.7.1.48). Catalysed by uridine kinase: udk (KU46_1148).
- Uridine => UMP. UTP + Uridine <=> UDP + UMP (R00967). Catalysed by uridine kinase: udk.
- Uridine => UMP. GTP + Uridine <=> GDP + UMP (R00968, EC 2.7.1.48). Catalysed by uridine kinase: udk.
- Uridine => UMP. ITP + Uridine <=> IDP + UMP (R00970). Catalysed by uridine kinase: udk.
- Uridine <=> Uracil. Uridine + Orthophosphate <=> Uracil + alpha-D-Ribose 1-phosphate (R01876, EC 2.4.2.3). Catalysed by uridine phosphorylase: udp (KU46_1211).
- Uridine => UMP. dGTP + Uridine <=> dGDP + UMP (R01880). Catalysed by uridine kinase: udk.
- Uridine => UMP. dTTP + Uridine <=> dTDP + UMP (R02097). Catalysed by uridine kinase: udk.
- Uridine => UMP. dCTP + Uridine <=> dCDP + UMP (R02327). Catalysed by uridine kinase: udk.
- Uridine => UMP. dUTP + Uridine <=> dUDP + UMP (R02332). Catalysed by uridine kinase: udk.
- dUMP => dUDP. ATP + dUMP <=> ADP + dUDP (R02098, EC 2.7.4.9). Catalysed by dTMP kinase: tmk.
- Deoxyuridine => dUMP. ATP + Deoxyuridine <=> ADP + dUMP (R02099, EC 2.7.1.21). Catalysed by thymidine kinase: KU46_1361.
- Deoxyuridine <=> Uracil. Deoxyuridine + Orthophosphate <=> Uracil + 2-Deoxy-D-ribose 1-phosphate (R02484, EC 2.4.2.3). Catalysed by uridine phosphorylase: udp.
- Thymidine => dTMP. ATP + Thymidine <=> ADP + dTMP (R01567, EC 2.7.1.21). Catalysed by thymidine kinase: KU46_1361.
- Cytidine => CMP. ATP + Cytidine <=> ADP + CMP (R00513, EC 2.7.1.48). Catalysed by uridine kinase: udk.
- Cytidine => CMP. UTP + Cytidine <=> UDP + CMP (R00516). Catalysed by uridine kinase: udk.
- CMP <=> CDP. ATP + CMP <=> ADP + CDP (R00512, EC 2.7.4.25). Catalysed by CMP/dCMP kinase: cmk (KU46_1447).
- dCMP <=> dCDP. ATP + dCMP <=> ADP + dCDP (R01665, EC 2.7.4.25). Catalysed by CMP/dCMP kinase: cmk.
- 2'-Deoxy-5-hydroxymethylcytidine-5'-diphosphate => 2'-Deoxy-5-hydroxymethylcytidine-5'-triphosphate. 2'-Deoxy-5-hydroxymethylcytidine-5'-diphosphate + ATP <=> 2'-Deoxy-5-hydroxymethylcytidine-5'-triphosphate + ADP (R00139, EC 2.7.4.6). Catalysed by nucleoside-diphosphate kinase: KU46_806.
- Deoxycytidine => Deoxyuridine. Deoxycytidine + H2O <=> Deoxyuridine + Ammonia (R02485, EC 3.5.4.5). Catalysed by cytidine deaminase: cdd (KU46_1210).
- dCTP => dUTP. dCTP + H2O <=> dUTP + Ammonia (R02325, EC 3.5.4.13). Catalysed by dCTP deaminase: dcd (KU46_1558).
- Cytidine => CMP. GTP + Cytidine <=> GDP + CMP (R00517, EC 2.7.1.48). Catalysed by uridine kinase: udk.
- Cytidine => CMP. dATP + Cytidine <=> dADP + CMP (R01548). Catalysed by uridine kinase: udk.
- Cytidine => Uridine. Cytidine + H2O <=> Uridine + Ammonia (R01878, EC 3.5.4.5). Catalysed by cytidine deaminase: cdd.
- Cytidine => CMP. dGTP + Cytidine <=> dGDP + CMP (R02091). Catalysed by uridine kinase: udk.
- Cytidine => CMP. dCTP + Cytidine <=> dCDP + CMP (R02371). Catalysed by uridine kinase: udk.
- Cytidine => CMP. dUTP + Cytidine <=> dUDP + CMP (R02372). Catalysed by uridine kinase: udk.

## Modules complete in this genome
- Pyrimidine ribonucleotide biosynthesis, UMP => UDP/UTP,CDP/CTP (M00052)
- Deoxyribonucleotide biosynthesis, ADP/GDP/CDP/UDP => dATP/dGTP/dCTP/dUTP (M00053)
- Pyrimidine deoxyribonucleotide biosynthesis, UDP => dTTP (M00938)
